One subsystem of AGORA 1.03 Corynebacterium ulcerans 809, a genome-scale metabolic model of Corynebacterium ulcerans 809: 10 reactions and 13 genes.

1. Carbamoyl-Phosphate Synthase (Glutamine-Hydrolysing), EC 6.3.5.5
   2 ATP + L-glutamine + H2O + Bicarbonate => 2 ADP + Carbamoyl phosphate + L-glutamate(1-) + 2 H+ + phosphate  (cytosol)
   Genes: 945711.3.peg.1279 or 945711.3.peg.1280

2. aspartate carbamoyltransferase, EC 2.1.3.2
   L-aspartate(1-) + Carbamoyl phosphate => N-Carbamoyl-L-aspartate + H+ + phosphate  (cytosol)
   Genes: 945711.3.peg.1282

3. Dihydroorotase, EC 3.5.2.3
   (S)-dihydroorotate + H2O <=> N-Carbamoyl-L-aspartate + H+  (cytosol)
   Genes: 945711.3.peg.1281

4. CTP Synthase (Glutamine), EC 6.3.4.2
   ATP + L-glutamine + H2O + UTP => ADP + CTP + L-glutamate(1-) + 2 H+ + phosphate  (cytosol)

5. dihydoorotic acid dehydrogenase (quinone8)
   (S)-dihydroorotate + Ubiquinone-8 => Orotate + Ubiquinol-8  (cytosol)
   Genes: g.3796.peg.959

6. Orotidine-5-phosphate pyrophosphate phosphoribosyltransferase
   Orotate + 5-Phospho-alpha-D-ribose 1-diphosphate => Orotidine 5-phosphate + Diphosphate  (cytosol)
   Genes: 945711.3.peg.2025

7. Orotidine-5-Phosphate Decarboxylase, EC 4.1.1.23
   H+ + Orotidine 5-phosphate => CO2 + UMP  (cytosol)
   Genes: 945711.3.peg.1278

8. dihydroorotic acid (menaquinone-8)
   (S)-dihydroorotate + Menaquinone 8 => Menaquinol 8 + Orotate  (cytosol)
   Genes: g.3796.peg.959

9. Fumarate dependent DHORD, EC 1.3.98.1
   (S)-dihydroorotate + Fumarate => Orotate + Succinate  (cytosol)
   Genes: 945711.3.peg.1160

10. yUMP synthetase
   alpha-D-Ribose 5-phosphate + uracil <=> H2O + Pseudouridine 5-phosphate  (cytosol)
   Genes: (g.3796.peg.1435 and g.3796.peg.463) or (unknown gene and g.3796.peg.77 and unknown genes and g.3796.peg.499 and g.3796.peg.1046)

Genes: 945711.3.peg.1282, 945711.3.peg.1279, 945711.3.peg.1280, g.3796.peg.959, 945711.3.peg.1160, 945711.3.peg.1281, 945711.3.peg.1278, 945711.3.peg.2025, g.3796.peg.1435, g.3796.peg.463, g.3796.peg.77, g.3796.peg.499, g.3796.peg.1046

Subsystem: Pyrimidine synthesis